EMBL GEMs Enterorhabdus caecimuris B7: Nitrogen metabolism
Organism: Enterorhabdus caecimuris B7
4 reactions and 3 genes.
The model file names no subsystems; reactions are grouped by the subsystem or pathway that their identifiers have in BiGG, VMH, KEGG or MetaCyc, so a group may be only a fragment of its pathway.

1. Carbamate kinase, EC 2.7.2.2
   ATP + CO2 + Ammonium ⇌ ADP + Carbamoyl phosphate + 2 H+  (cytosol)
   Genes: arcC

2. Nitric oxide reductase (rubredoxin)
   2 H+ + 2 Nitric oxide + 2 Rubredoxin reduced → H2O + Nitrous oxide + 2 Rubredoxin oxidized  (cytosol)
   Genes: C811_RS08710 and rd

3. Nitrite Reductase (Ubiquinole-8, periplasm)
   3 Ubiquinol-8 [cytosol] + 2 H+ [periplasm] + Nitrite [periplasm] → 3 Ubiquinone-8 [cytosol] + 2 H2O [periplasm] + Ammonium [periplasm]

4. Nitrite Reductase (Menaquinole-8, periplasm)
   3 Menaquinol 8 [cytosol] + 2 H+ [periplasm] + Nitrite [periplasm] → 3 Menaquinone 8 [cytosol] + 2 H2O [periplasm] + Ammonium [periplasm]

Genes: arcC, C811_RS08710, rd